70255.15 (emmamglass/ProbioticsAndWomensHealth): Glycolysis / Gluconeogenesis
Organism: Staphylococcus condimenti
29 reactions and 51 genes.
The model file names no subsystems; reactions are grouped by the subsystem or pathway that their identifiers have in BiGG, VMH, KEGG or MetaCyc, so a group may be only a fragment of its pathway.
Identifiers like reh:H16_B1699 are KEGG genes, often of other species, which seem to stand in for this genome's matching genes.

1. ALCOHOL-DEHYDROG-RXN (rxn38034_c), EC 1.1.1.1, 1.1.1.71
   Ethanol + NAD ⇌ NADH + H+ + Acetaldehyde  (cytosol)
   Genes: reh:H16_B1699 or efa:EF0111 or efl:EF62_0496 or scv:A4G25_08465 or ssp:SSP1623 or sca:SCA_2269

2. Aldehyde Dehydrogenase, Putative (Aldh) (rxn31362_c), EC 1.2.1.3, 1.2.1.5
   H2O + NAD + Acetaldehyde ⇌ NADH + Acetate + 2 H+  (cytosol)
   Genes: scv:A4G25_09705 or scv:A4G25_12615 or scv:A4G25_12040 or scv:A4G25_09700

3. Acetyl-Coa Synthetase (rxn30338_c), EC 6.2.1.1
   ATP + CoA + Acetate → Acetyl-CoA + PPi + AMP + H+  (cytosol)
   Genes: lok:Loa_02491 or scv:A4G25_08865 or scv:A4G25_00825

4. pyruvate synthase (rxn35453_c), EC 1.2.7.-, 1.2.7.1
   2 Oxidizedferredoxin + CoA + Pyruvate ⇌ 2 Reducedferredoxin + CO2 + Acetyl-CoA + H+  (cytosol)
   Genes: scv:A4G25_02780 or scv:A4G25_02775

5. DIHYDLIPACETRANS-RXN (rxn38077_c), EC 2.3.1.12
   Dihydrolipoamide + Acetyl-CoA ⇌ CoA + S-Acetyldihydrolipoamide  (cytosol)
   Genes: scv:A4G25_04110

6. 2-(alpha-Hydroxyethyl)thiamine diphosphate:lipoamide (rxn34254_c), EC 1.2.4.1
   Lipoamide + 2-Hydroxyethyl-ThPP ⇌ TPP + S-Acetyldihydrolipoamide  (cytosol)
   Genes: scv:A4G25_04120 or scv:A4G25_04115

7. pyruvate dehydrogenase E1 component alpha subunit (rxn31361_c), EC 1.2.4.1, 2.2.1.6, 4.1.1.1
   TPP + Pyruvate + H+ → 2-Hydroxyethyl-ThPP + CO2  (cytosol)
   Genes: scv:A4G25_04120 or scv:A4G25_12395 or scv:A4G25_04115 or scv:A4G25_12390

8. ATP:alpha-D-glucose 6-phosphotransferase (rxn38359_c), EC 2.7.1.1, 2.7.1.2
   ALPHA-D-GLUCOSE + ATP ⇌ 6-O-phosphonato-alpha-D-glucopyranose + ADP + H+  (cytosol)
   Genes: scv:A4G25_01620 or buo:BRPE64_ACDS08150 or bkw:BkAM31D_08240

9. Protein-N(pai)-phosphohistidine:sugar N(pai)-phosphotransferase (rxn15363_c), EC 2.7.1.69
   Protein N-pros-phosphohistidine + ALPHA-D-GLUCOSE ⇌ Protein histidine + 6-O-phosphonato-alpha-D-glucopyranose  (cytosol)
   Genes: scv:A4G25_02470 or scv:A4G25_02475 or scv:A4G25_02145

10. Protein-N(pai)-phosphohistidine:sugar N(pai)-phosphotransferase (rxn06678_c), EC 2.7.1.69
   Salicin + Protein N-pros-phosphohistidine ⇌ Salicin-6P + Protein histidine  (cytosol)
   Genes: scv:A4G25_02145

11. Protein-N(pai)-phosphohistidine:sugar N(pai)-phosphotransferase (rxn06860_c), EC 2.7.1.69
   Ursin + Protein N-pros-phosphohistidine ⇌ Arbutin-6P + Protein histidine  (cytosol)
   Genes: scv:A4G25_02145

12. RXN-6182 (rxn38399_c), EC 5.3.1.9
   6-O-phosphonato-alpha-D-glucopyranose ⇌ 6-O-phosphonato-beta-D-fructofuranose  (cytosol)
   Genes: eio:H9L01_02140 or scv:A4G25_05070

13. 6-phosphofructokinase (rxn38004_c), EC 2.7.1.11
   ATP + 6-O-phosphonato-beta-D-fructofuranose ⇌ ADP + H+ + 1,6-di-O-phosphonato-beta-D-fructofuranose  (cytosol)
   Genes: scv:A4G25_00985

14. 1,6-Diphosphofructose aldolase (rxn38097_c), EC 4.1.2.13
   1,6-di-O-phosphonato-beta-D-fructofuranose ⇌ Glycerone-phosphate + Glyceraldehyde3-phosphate  (cytosol)
   Genes: sca:SCA_1628 or scv:A4G25_09485

15. Triosephosphate Isomerase (rxn33035_c), EC 5.3.1.1
   Glyceraldehyde3-phosphate ⇌ Glycerone-phosphate  (cytosol)
   Genes: scv:A4G25_05535

16. 3-phosphoglyceraldehyde dehydrogenase (rxn38113_c), EC 1.2.1.12, 1.2.1.59
   NAD + Phosphate + Glyceraldehyde3-phosphate ⇌ NADH + H+ + 1,3-Bisphospho-D-glycerate  (cytosol)
   Genes: scv:A4G25_05545 or scv:A4G25_01035

17. 3-PGK (rxn38257_c), EC 2.7.2.3
   ATP + 3-Phosphoglycerate ⇌ ADP + 1,3-Bisphospho-D-glycerate  (cytosol)
   Genes: scv:A4G25_05540

18. D-fructose 1,6-diphosphatase (rxn30665_c), EC 3.1.3.11
   H2O + 1,6-di-O-phosphonato-beta-D-fructofuranose ⇌ Phosphate + 6-O-phosphonato-beta-D-fructofuranose  (cytosol)
   Genes: scv:A4G25_10325

19. ATP:oxaloacetate carboxy-lyase (transphosphorylating) (rxn35519_c), EC 4.1.1.49
   ATP + Oxaloacetate ⇌ Phosphoenolpyruvate + ADP + CO2  (cytosol)
   Genes: scv:A4G25_00580

20. ATP:pyruvate 2-O-phosphotransferase (rxn35242_c), EC 2.7.1.40
   ADP + Phosphoenolpyruvate + H+ ⇌ ATP + Pyruvate  (cytosol)
   Genes: scv:A4G25_00990

21. (S)-Lactate:NAD+ oxidoreductase (rxn34240_c), EC 1.1.1.27
   L-Lactate + NAD ⇌ NADH + Pyruvate + H+  (cytosol)
   Genes: scv:A4G25_00685 or scv:A4G25_05965

22. 14-3-2-protein (rxn37953_c), EC 4.2.1.11
   2-Phospho-D-glycerate ⇌ H2O + Phosphoenolpyruvate  (cytosol)
   Genes: scv:A4G25_05525

23. Phosphoglucomutase (rxn33867_c), EC 5.4.2.2, 5.4.2.5
   Glucose-1-phosphate ⇌ D-glucose-6-phosphate  (cytosol)
   Genes: scv:A4G25_04615 or salx:SALLE_v1c03860

24. Glucose-6-Phosphate Isomerase (rxn34220_c), EC 5.1.3.15, 5.3.1.9
   D-glucose-6-phosphate ⇌ beta-D-Glucose 6-phosphate  (cytosol)
   Genes: eio:H9L01_02140 or scv:A4G25_05070

25. Glucokinase (rxn33404_c), EC 2.7.1.1, 2.7.1.2
   beta-D-Glucose + ATP ⇌ beta-D-Glucose 6-phosphate + ADP + H+  (cytosol)
   Genes: scv:A4G25_01620 or buo:BRPE64_ACDS08150 or bkw:BkAM31D_08240

26. Glucose-6-Phosphate Isomerase (rxn33486_c), EC 5.3.1.9
   beta-D-Glucose 6-phosphate ⇌ D-fructose-6-phosphate  (cytosol)
   Genes: eio:H9L01_02140 or scv:A4G25_05070

27. 2-Phospho-D-glycerate 2,3-phosphomutase (rxn35234_c), EC 5.4.2.1, 5.4.2.11, 5.4.2.12
   3-Phosphoglycerate ⇌ 2-Phospho-D-glycerate  (cytosol)
   Genes: scv:A4G25_05530 or scv:A4G25_11635 or scv:A4G25_10585 or scv:A4G25_07615 or seqi:A6J79_07920

28. Enzyme N6-(Dihydrolipoyl)Lysine:Nad+ Oxidoreductase; Dihydrolipoyl Dehydrogenase (rxn31329_c), EC 1.8.1.4
   Dihydrolipoamide-E + NAD ⇌ Enzyme N6-(lipoyl)lysine + NADH + H+  (cytosol)
   Genes: scv:A4G25_04105 or scv:A4G25_01770

29. Aldose 1-epimerase (rxn34185_c), EC 5.1.3.3
   D-Glucose ⇌ beta-D-Glucose  (cytosol)
   Genes: scv:A4G25_10960